Pathway: Mismatch repair - Rhodococcus sp. WMMA185
KEGG pathway rhw03430
Organism: Rhodococcus sp. WMMA185 (Prokaryotes > Bacteria > Actinomycetota > Rhodococcus)
Genes are placed on KEGG's reference pathway by orthology. The organism may not use every step.
Class: Genetic Information Processing > Replication and repair

DNA mismatch repair (MMR) is a highly conserved biological pathway that plays a key role in maintaining genomic stability. MMR corrects DNA mismatches generated during DNA replication, thereby preventing mutations from becoming permanent in dividing cells. MMR also suppresses homologous recombination and was recently shown to play a role in DNA damage signaling. Defects in MMR are associated with genome-wide instability, predisposition to certain types of cancer including HNPCC, resistance to certain chemotherapeutic agents, and abnormalities in meiosis and sterility in mammalian systems. The Escherichia coli MMR pathway has been extensively studied and is well characterized. In E. coli, the mismatch-activated MutS-MutL-ATP complex licenses MutH to incise the nearest unmethylated GATC sequence. UvrD and an exonuclease generate a gap. This gap is filled by pol III and DNA ligase. The GATC sites are then methylated by Dam. Several human MMR proteins have been identified based on their homology to E. coli MMR proteins. These include human homologs of MutS and MutL. Although E. coli MutS and MutL proteins are homodimers, human MutS and MutL homologs are heterodimers. The role of hemimethylated dGATC sites as a signal for strand discrimination is not conserved from E. coli to human. Human MMR is presumed to be nick-directed in vivo, and is thought to discriminate daughter and template strands using a strand-specific nick.

Genes
BFN03_01470: ATP-dependent DNA helicase PcrA [K03657; EC 5.6.2.4]
BFN03_04765: ATP-dependent DNA helicase [K03657; EC 5.6.2.4]
BFN03_04790: ATP-dependent DNA helicase [K03657; EC 5.6.2.4]
BFN03_02250: exodeoxyribonuclease VII small subunit [K03602; EC 3.1.11.6]
BFN03_18840: single-stranded DNA-binding protein [K03111]
BFN03_09410: DNA polymerase III subunit alpha [K02337; EC 2.7.7.7]
BFN03_17975: DNA polymerase III subunit beta [K02338; EC 2.7.7.7]
BFN03_18875: DNA polymerase III subunit beta [K02338; EC 2.7.7.7]
BFN03_16505: DNA polymerase III subunit gamma/tau [K02343; EC 2.7.7.7]
BFN03_10500: DNA polymerase III subunit delta [K02340; EC 2.7.7.7]
BFN03_15975: DNA polymerase III subunit delta' [K02341; EC 2.7.7.7]
BFN03_05270: DNA ligase (NAD(+)) LigA [K01972; EC 6.5.1.2]
